One subsystem of combined_model (LewisLabUCSD/celegans_reconciliation), a genome-scale metabolic model of an organism or community that the file does not name: 135 reactions and 45 genes.

reaction | equation | compartment | EC | gene rule | PMID
RXN909_122_c | ATP + CoA + Hexanoate -> H+ + AMP + Diphosphate + Hexanoyl-CoA (n-C6:0CoA) | cytosol | 6.2.1.3 | (acs-17) or (acs-2) or (acs-16) or (F47G6.2) or (acs-15) or (acs-18) or (R09E10.4) or (acs-3) or (acs-13) or (acs-14) | 12529643
Hexanoyl-CoA:(acceptor) 2,3-oxidoreductase | H+ + FAD + Hexanoyl-CoA (n-C6:0CoA) -> FADH2 + trans-Hex-2-enoyl-CoA | cytosol | 1.3.3.6 | (F59F4.1) or (F58F9.7) or (F25C8.1) or (F08A8.4) or (F08A8.3) or (F08A8.2) or (acox-1) or (C48B4.1) | -
carnitine O-hexanoyltransferase | L-Carnitine + Hexanoyl-CoA (n-C6:0CoA) <-> CoA + L-Hexanoylcarnitine | cytosol | 2.3.1.137 | T20B3.1 | -
RXN909_98_c | H+ + FAD + Hexanoyl-CoA (n-C6:0CoA) -> FADH2 + trans-Hex-2-enoyl-CoA | cytosol | 1.3.99.3 | (K09H11.1) or (acdh-8) | -
cerotoyl-CoA synthase | ATP + CoA + cerotate -> H+ + AMP + Diphosphate + cerotoyl-CoA | cytosol | 6.2.1.3 | (acs-20) or (acs-14) or (acs-13) or (acs-3) or (R09E10.4) or (acs-18) or (acs-15) or (acs-16) or (acs-2) or (acs-17) or (F47G6.2) | 20111596, 12529643
RXN909_223_c | L-Carnitine + cerotoyl-CoA <-> CoA + cerotoylcarnitine | cytosol | 2.3.1.21 | (cpt-2) or (cpt-1) | -
cerotoyl-CoA dehydrogenase | H+ + FAD + cerotoyl-CoA -> FADH2 + trans-hexacos-2-enoyl-[acp] | cytosol | 1.3.99.3 | (K09H11.1) or (acdh-8) | -
enoyl-CoA hydratase | H2O + trans-hexacos-2-enoyl-[acp] -> (S)-3-hydroxyhexacosanoyl-CoA | cytosol | 4.2.1.17 | (ech-3) or (ech-5) or (ech-7) or (T08B2.7) or (ech-1) or (ech-6) | -
(S)-3-hydroxyacyl-CoA dehydrogenase | NAD+ + (S)-3-hydroxyhexacosanoyl-CoA -> H+ + NADH + 3-oxohexacosanoyl-CoA | cytosol | 1.1.1.35 | (B0272.3) or (ech-8) or (ech-9) or (F54C8.1) or (hacd-1) | -
acetyl-CoA acyltransferase | CoA + 3-oxohexacosanoyl-CoA -> Acetyl-CoA + tetracosanoyl-CoA | cytosol | 2.3.1.16 | F53A2.7 | -
carnitine O-acetyltransferase | Acetyl-CoA + L-Carnitine <-> CoA + O-Acetylcarnitine | cytosol | 2.3.1.7 | B0395.3 | -
butanoyl-CoA:acetyl-CoA C-butanoyltransferase | Acetyl-CoA + Butanoyl-CoA <-> CoA + 3-Oxohexanoyl-CoA | cytosol | 2.3.1.9 | (kat-1) or (T02G5.7) or (T02G5.4) or (F53A2.7) | 18050505, 15996007, 18522834
(S)-hydroxyhexanoyl-CoA:NAD+ oxidoreductase | NAD+ + (S)-3-Hydroxyhexanoyl-CoA <-> H+ + NADH + 3-Oxohexanoyl-CoA | cytosol | 1.1.1.211 | (T08B2.7) or (ech-1) | -
acyl-CoA dehydrogenase | H+ + FAD + tetracosanoyl-CoA -> trans-tetracos-2-enoyl-CoA + FADH2 | cytosol | 1.3.99.3 | (K09H11.1) or (acdh-8) | -
enoyl-CoA hydratase | H2O + trans-tetracos-2-enoyl-CoA -> 3-hydroxytetracosanoyl-CoA | cytosol | 4.2.1.17 | (ech-3) or (ech-5) or (ech-7) or (T08B2.7) or (ech-1) or (ech-6) | -
3-hydroxyacyl-CoA dehydrogenase | NAD+ + 3-hydroxytetracosanoyl-CoA -> H+ + NADH + 3-oxotetracosanoyl-CoA | cytosol | 1.1.1.35 | (B0272.3) or (ech-8) or (ech-9) or (F54C8.1) or (hacd-1) | -
acetyl-CoA acyltransferase | CoA + 3-oxotetracosanoyl-CoA -> Acetyl-CoA + docosanoyl-CoA | cytosol | 2.3.1.16 | F53A2.7 | -
RXN909_225_c | L-Carnitine + docosanoyl-CoA <-> CoA + docosanoylcarnitine | cytosol | 2.3.1.21 | (cpt-2) or (cpt-1) | -
Docosanoyl-CoA dehydrogenase | H+ + FAD + docosanoyl-CoA -> trans-2-docos-enoyl-CoA + FADH2 | cytosol | 1.3.99.3 | (K09H11.1) or (acdh-8) | -
enoyl-CoA hydratase | H2O + trans-2-docos-enoyl-CoA -> 3-hydroxydocosanoyl-CoA | cytosol | 4.2.1.17 | (ech-3) or (ech-5) or (ech-7) or (T08B2.7) or (ech-1) or (ech-6) | -
3-hydroxyacyl-CoA dehydrogenase | NAD+ + 3-hydroxydocosanoyl-CoA -> H+ + NADH + 3-oxo-behenyl-CoA | cytosol | 1.1.1.35 | (B0272.3) or (ech-8) or (ech-9) or (F54C8.1) or (hacd-1) | -
acetyl-CoA acyltransferase | CoA + 3-oxo-behenyl-CoA -> Acetyl-CoA + arachidoyl-CoA | cytosol | 2.3.1.16 | F53A2.7 | -
RXN909_170_c | H+ + FAD + arachidoyl-CoA -> trans-eicos-2-enoyl-CoA + FADH2 | cytosol | 1.3.99.3 | (K09H11.1) or (acdh-8) | -
enoyl-CoA hydratase | H2O + trans-eicos-2-enoyl-CoA -> 3-hydroxyicosanoyl-CoA | cytosol | 4.2.1.17 | (T08B2.7) or (ech-6) or (ech-7) or (ech-5) or (ech-3) or (ech-1) | -
3-hydroxyacyl-CoA dehydrogenase | NAD+ + 3-hydroxyicosanoyl-CoA -> H+ + NADH + 3-oxoicosanoyl-CoA | cytosol | 1.1.1.35 | (hacd-1) or (B0272.3) or (F54C8.1) or (ech-9) or (ech-8) | -
acetyl-CoA acyltransferase | CoA + 3-oxoicosanoyl-CoA -> Acetyl-CoA + Stearoyl-CoA (n-C18:0CoA) | cytosol | 2.3.1.16 | F53A2.7 | -
Stearoyl-CoA Carnitine transferase | L-Carnitine + Stearoyl-CoA (n-C18:0CoA) -> CoA + octadecanoylcarnitine | cytosol | 2.3.1.21 | (cpt-2) or (cpt-1) | -
steroyl-CoA oxidase | H+ + Stearoyl-CoA (n-C18:0CoA) + FAD -> trans-Octadec-2-enoyl-CoA + FADH2 | cytosol | 1.3.3.6 | (C48B4.1) or (F08A8.2) or (F08A8.3) or (F08A8.4) or (F25C8.1) or (F58F9.7) or (F59F4.1) or (acox-1) | -
(S)-3-Hydroxyoctadecanoyl-CoA hydro-lyase | H2O + trans-Octadec-2-enoyl-CoA -> (S)-3-Hydroxyoctadecanoyl-CoA | cytosol | 4.2.1.17 | (ech-6) or (ech-3) or (ech-5) or (ech-7) or (T08B2.7) or (ech-1) | -
(S)-3-Hydroxyoctadecanoyl-CoA:NAD+ oxidoreductase | NAD+ + (S)-3-Hydroxyoctadecanoyl-CoA -> H+ + NADH + 3-oxo-stearoyl-CoA | cytosol | 1.1.1.35 | (B0272.3) or (ech-8) or (ech-9) or (F54C8.1) or (hacd-1) | -
palmitoyl-CoA:acetylCoA C-palmitoyltransferase | CoA + 3-oxo-stearoyl-CoA -> Acetyl-CoA + Palmitoyl-CoA (n-C16:0CoA) | cytosol | 2.3.1.16 | F53A2.7 | -
Palmitoyl-CoA:oxygen 2-oxidoreductase | H+ + Palmitoyl-CoA (n-C16:0CoA) + FAD <-> trans-Hexadec-2-enoyl-CoA + FADH2 | cytosol | 1.3.99.3 | (K09H11.1) or (acdh-8) | -
Palmitoyl-CoA:oxygen 2-oxidoreductase | trans-Hexadec-2-enoyl-CoA + FADH2 <-> H+ + Palmitoyl-CoA (n-C16:0CoA) + FAD | cytosol | 1.3.3.6 | (F59F4.1) or (F58F9.7) or (F25C8.1) or (F08A8.4) or (F08A8.3) or (F08A8.2) or (acox-1) or (C48B4.1) | -
Palmitoyl-CoA:L-carnitine O-palmitoyltransferase | L-Carnitine + Palmitoyl-CoA (n-C16:0CoA) <-> CoA + L-Palmitoylcarnitine | cytosol | 2.3.1.21 | (cpt-2) or (cpt-1) | -
(S)-3-Hydroxyoctadecanoyl-CoA:NAD+ oxidoreductase | NAD+ + (S)-3-Hydroxyoctadecanoyl-CoA -> H+ + NADH + 3-oxo-stearoyl-CoA | cytosol | 1.1.1.211 | (ech-1) or (T08B2.7) | -
stearoyl-CoA oxidase | H+ + Stearoyl-CoA (n-C18:0CoA) + FAD -> trans-Octadec-2-enoyl-CoA + FADH2 | cytosol | 1.3.99.3 | (K09H11.1) or (acdh-8) | -
RXN909_226_c | L-Carnitine + arachidoyl-CoA <-> CoA + arachidoylcarnitine | cytosol | 2.3.1.21 | (cpt-2) or (cpt-1) | -
RXN909_224_c | L-Carnitine + tetracosanoyl-CoA <-> CoA + tetracosanoylcarnitine | cytosol | 2.3.1.21 | (cpt-2) or (cpt-1) | -
RXN909_122_m | CoA + ATP + Hexanoate -> H+ + Diphosphate + Hexanoyl-CoA (n-C6:0CoA) + AMP | mitochondrion | 6.2.1.3 | (acs-2) or (acs-15) or (acs-18) or (R09E10.4) | 12529643
Hexanoyl-CoA:(acceptor) 2,3-oxidoreductase | H+ + FAD + Hexanoyl-CoA (n-C6:0CoA) -> FADH2 + trans-Hex-2-enoyl-CoA | mitochondrion | 1.3.3.6 | (F08A8.4) or (acox-1) | -
carnitine O-hexanoyltransferase | Hexanoyl-CoA (n-C6:0CoA) + L-Carnitine <-> CoA + L-Hexanoylcarnitine | mitochondrion | 2.3.1.137 | T20B3.1 | -
RXN909_98_m | H+ + FAD + Hexanoyl-CoA (n-C6:0CoA) -> FADH2 + trans-Hex-2-enoyl-CoA | mitochondrion | 1.3.99.3 | (acdh-3) or (acdh-7) or (acdh-10) or (acdh-8) | -
cerotoyl-CoA synthase | CoA + ATP + cerotate -> H+ + Diphosphate + AMP + cerotoyl-CoA | mitochondrion | 6.2.1.3 | (acs-20) or (R09E10.4) or (acs-18) or (acs-15) or (acs-2) | 20111596, 12529643
RXN909_223_m | L-Carnitine + cerotoyl-CoA <-> CoA + cerotoylcarnitine | mitochondrion | 2.3.1.21 | cpt-1 | -
cerotoyl-CoA dehydrogenase | H+ + FAD + cerotoyl-CoA -> FADH2 + trans-hexacos-2-enoyl-CoA | mitochondrion | 1.3.99.3 | (acdh-7) or (acdh-8) or (acdh-10) | -
enoyl-CoA hydratase | H2O + trans-hexacos-2-enoyl-CoA -> (S)-3-hydroxyhexacosanoyl-CoA | mitochondrion | 4.2.1.17 | (ech-3) or (ech-5) or (ech-7) or (ech-1) or (ech-6) | -
(S)-3-hydroxyacyl-CoA dehydrogenase | NAD+ + (S)-3-hydroxyhexacosanoyl-CoA -> NADH + H+ + 3-oxohexacosanoyl-CoA | mitochondrion | 1.1.1.35 | (B0272.3) or (ech-9) or (F54C8.1) | -
acetyl-CoA acyltransferase | CoA + 3-oxohexacosanoyl-CoA -> Acetyl-CoA + tetracosanoyl-CoA | mitochondrion | 2.3.1.16 | (B0303.3) or (F53A2.7) | -
carnitine O-acetyltransferase | Acetyl-CoA + L-Carnitine <-> CoA + O-Acetylcarnitine | mitochondrion | 2.3.1.7 | B0395.3 | -
butanoyl-CoA:acetyl-CoA C-butanoyltransferase | Acetyl-CoA + Butanoyl-CoA <-> CoA + 3-Oxohexanoyl-CoA | mitochondrion | 2.3.1.9 | (kat-1) or (F53A2.7) | 18050505, 15996007, 18522834
(S)-hydroxyhexanoyl-CoA:NAD+ oxidoreductase | NAD+ + (S)-3-Hydroxyhexanoyl-CoA <-> NADH + H+ + 3-Oxohexanoyl-CoA | mitochondrion | 1.1.1.211 | ech-1 | -
RXN909_224_m | L-Carnitine + tetracosanoyl-CoA <-> CoA + tetracosanoylcarnitine | mitochondrion | 2.3.1.21 | cpt-1 | -
acyl-CoA dehydrogenase | H+ + FAD + tetracosanoyl-CoA -> FADH2 + trans-tetracos-2-enoyl-CoA | mitochondrion | 1.3.99.3 | (acdh-7) or (acdh-8) or (acdh-10) | -
enoyl-CoA hydratase | H2O + trans-tetracos-2-enoyl-CoA -> 3-hydroxytetracosanoyl-CoA | mitochondrion | 4.2.1.17 | (ech-3) or (ech-5) or (ech-7) or (ech-1) or (ech-6) | -
3-hydroxyacyl-CoA dehydrogenase | NAD+ + 3-hydroxytetracosanoyl-CoA -> NADH + H+ + 3-oxotetracosanoyl-CoA | mitochondrion | 1.1.1.35 | (B0272.3) or (ech-9) or (F54C8.1) | -
acetyl-CoA acyltransferase | CoA + 3-oxotetracosanoyl-CoA -> Acetyl-CoA + docosanoyl-CoA | mitochondrion | 2.3.1.16 | (B0303.3) or (F53A2.7) | -
RXN909_225_m | L-Carnitine + docosanoyl-CoA <-> CoA + docosanoylcarnitine | mitochondrion | 2.3.1.21 | cpt-1 | -
Docosanoyl-CoA dehydrogenase | H+ + FAD + docosanoyl-CoA -> FADH2 + trans-2-docos-enoyl-CoA | mitochondrion | 1.3.99.3 | (acdh-7) or (acdh-8) or (acdh-10) | -
enoyl-CoA hydratase | H2O + trans-2-docos-enoyl-CoA -> 3-hydroxydocosanoyl-CoA | mitochondrion | 4.2.1.17 | (ech-3) or (ech-5) or (ech-7) or (ech-1) or (ech-6) | -
3-hydroxyacyl-CoA dehydrogenase | NAD+ + 3-hydroxydocosanoyl-CoA -> NADH + H+ + 3-oxo-behenyl-CoA | mitochondrion | 1.1.1.35 | (B0272.3) or (ech-9) or (F54C8.1) | -
acetyl-CoA acyltransferase | CoA + 3-oxo-behenyl-CoA -> Acetyl-CoA + arachidoyl-CoA | mitochondrion | 2.3.1.16 | (B0303.3) or (F53A2.7) | -
RXN909_170_m | H+ + FAD + arachidoyl-CoA -> FADH2 + trans-eicos-2-enoyl-CoA | mitochondrion | 1.3.99.3 | (acdh-7) or (acdh-8) or (acdh-10) | -
enoyl-CoA hydratase | H2O + trans-eicos-2-enoyl-CoA -> 3-hydroxyicosanoyl-CoA | mitochondrion | 4.2.1.17 | (ech-6) or (ech-7) or (ech-5) or (ech-3) or (ech-1) | -
3-hydroxyacyl-CoA dehydrogenase | NAD+ + 3-hydroxyicosanoyl-CoA -> NADH + H+ + 3-oxoicosanoyl-CoA | mitochondrion | 1.1.1.35 | (B0272.3) or (F54C8.1) or (ech-9) | -
acetyl-CoA acyltransferase | CoA + 3-oxoicosanoyl-CoA -> Acetyl-CoA + Stearoyl-CoA (n-C18:0CoA) | mitochondrion | 2.3.1.16 | (B0303.3) or (F53A2.7) | -
Stearoyl-CoA Carnitine transferase | L-Carnitine + Stearoyl-CoA (n-C18:0CoA) -> CoA + octadecanoylcarnitine | mitochondrion | 2.3.1.21 | cpt-1 | -
steroyl-CoA oxidase | H+ + FAD + Stearoyl-CoA (n-C18:0CoA) -> FADH2 + trans-Octadec-2-enoyl-CoA | mitochondrion | 1.3.3.6 | (F08A8.4) or (acox-1) | -
(S)-3-Hydroxyoctadecanoyl-CoA hydro-lyase | H2O + trans-Octadec-2-enoyl-CoA -> (S)-3-Hydroxyoctadecanoyl-CoA | mitochondrion | 4.2.1.17 | (ech-6) or (ech-3) or (ech-5) or (ech-7) or (ech-1) | -
(S)-3-Hydroxyoctadecanoyl-CoA:NAD+ oxidoreductase | NAD+ + (S)-3-Hydroxyoctadecanoyl-CoA -> NADH + H+ + 3-oxo-stearoyl-CoA | mitochondrion | 1.1.1.35 | (B0272.3) or (ech-9) or (F54C8.1) | -
palmitoyl-CoA:acetylCoA C-palmitoyltransferase | CoA + 3-oxo-stearoyl-CoA -> Acetyl-CoA + Palmitoyl-CoA (n-C16:0CoA) | mitochondrion | 2.3.1.16 | (B0303.3) or (F53A2.7) | -
Palmitoyl-CoA:oxygen 2-oxidoreductase | H+ + FAD + Palmitoyl-CoA (n-C16:0CoA) <-> FADH2 + trans-Hexadec-2-enoyl-CoA | mitochondrion | 1.3.99.3 | (acdh-7) or (acdh-10) or (acdh-8) | -
Palmitoyl-CoA:oxygen 2-oxidoreductase | FADH2 + trans-Hexadec-2-enoyl-CoA <-> H+ + FAD + Palmitoyl-CoA (n-C16:0CoA) | mitochondrion | 1.3.3.6 | (F08A8.4) or (acox-1) | -
Palmitoyl-CoA:L-carnitine O-palmitoyltransferase | Palmitoyl-CoA (n-C16:0CoA) + L-Carnitine <-> CoA + L-Palmitoylcarnitine | mitochondrion | 2.3.1.21 | cpt-1 | -
(S)-3-Hydroxyoctadecanoyl-CoA:NAD+ oxidoreductase | NAD+ + (S)-3-Hydroxyoctadecanoyl-CoA -> NADH + H+ + 3-oxo-stearoyl-CoA | mitochondrion | 1.1.1.211 | ech-1 | -
stearoyl-CoA oxidase | H+ + FAD + Stearoyl-CoA (n-C18:0CoA) -> FADH2 + trans-Octadec-2-enoyl-CoA | mitochondrion | 1.3.99.3 | (acdh-10) or (acdh-8) or (acdh-7) | -
RXN909_226_m | L-Carnitine + arachidoyl-CoA <-> CoA + arachidoylcarnitine | mitochondrion | 2.3.1.21 | cpt-1 | -
arachidoyl-CoA synthase | ATP + CoA + arachidate -> H+ + AMP + Diphosphate + arachidoyl-CoA | cytosol | 6.2.1.3 | (acs-13) or (acs-14) or (acs-3) or (R09E10.4) or (acs-18) or (acs-15) or (acs-16) or (acs-2) or (acs-17) or (F47G6.2) | 12529643
arachidoyl-CoA synthase | CoA + ATP + arachidate -> H+ + Diphosphate + AMP + arachidoyl-CoA | mitochondrion | 6.2.1.3 | (R09E10.4) or (acs-18) or (acs-15) or (acs-2) | 12529643
caprate:CoA-ligase | CoA + ATP + caprate -> H+ + Diphosphate + decanoyl-CoA + AMP | mitochondrion | 6.2.1.3 | (acs-2) or (acs-15) or (acs-18) or (R09E10.4) | 12529643
Decanoyl-CoA:(acceptor) 2,3-oxidoreductase | H+ + FAD + decanoyl-CoA -> FADH2 + trans-Dec-2-enoyl-CoA | mitochondrion | 1.3.99.3 | (acdh-7) or (acdh-10) or (acdh-8) | -
Decanoyl-CoA:(acceptor) 2,3-oxidoreductase | H+ + FAD + decanoyl-CoA -> FADH2 + trans-Dec-2-enoyl-CoA | mitochondrion | 1.3.3.6 | (F08A8.4) or (acox-1) | -
decanoyl CoA carnitine transferase | decanoyl-CoA + L-Carnitine <-> CoA + decanoylcarnitine | mitochondrion | 2.3.1.21 | cpt-1 | -
caprate:CoA-ligase | ATP + CoA + caprate -> H+ + AMP + Diphosphate + decanoyl-CoA | cytosol | 6.2.1.3 | (acs-17) or (acs-2) or (acs-16) or (F47G6.2) or (acs-15) or (acs-18) or (R09E10.4) or (acs-3) or (acs-13) or (acs-14) | 12529643
Decanoyl-CoA:(acceptor) 2,3-oxidoreductase | H+ + decanoyl-CoA + FAD -> trans-Dec-2-enoyl-CoA + FADH2 | cytosol | 1.3.99.3 | (K09H11.1) or (acdh-8) | -
Decanoyl-CoA:(acceptor) 2,3-oxidoreductase | H+ + decanoyl-CoA + FAD -> trans-Dec-2-enoyl-CoA + FADH2 | cytosol | 1.3.3.6 | (F59F4.1) or (F58F9.7) or (F25C8.1) or (F08A8.4) or (F08A8.3) or (F08A8.2) or (acox-1) or (C48B4.1) | -
decanoyl CoA carnitine transferase | L-Carnitine + decanoyl-CoA <-> CoA + decanoylcarnitine | cytosol | 2.3.1.21 | (cpt-2) or (cpt-1) | -
RXN909_95_m | NAD+ + (S)-3-hydroxyoctanoyl-CoA <-> NADH + H+ + 3-oxooctanoyl-CoA | mitochondrion | 1.1.1.211 | ech-1 | -
RXN909_95_c | NAD+ + (S)-3-hydroxyoctanoyl-CoA <-> H+ + NADH + 3-oxooctanoyl-CoA | cytosol | 1.1.1.211 | (T08B2.7) or (ech-1) | -
laurate:CoA-ligase | ATP + CoA + Dodecanoate (n-C12:0) -> H+ + AMP + Diphosphate + Dodecanoyl-CoA (n-C12:0CoA) | cytosol | 6.2.1.3 | (acs-17) or (acs-2) or (acs-16) or (F47G6.2) or (acs-15) or (acs-18) or (R09E10.4) or (acs-3) or (acs-13) or (acs-14) | 12529643
RXN909_133_c | L-Carnitine + Dodecanoyl-CoA (n-C12:0CoA) <-> CoA + lauroylcarnitine | cytosol | 2.3.1.21 | (cpt-2) or (cpt-1) | -
RXN909_82_c | H+ + Dodecanoyl-CoA (n-C12:0CoA) + FAD -> trans-Dodec-2-enoyl-CoA + FADH2 | cytosol | 1.3.99.3 | (K09H11.1) or (acdh-8) | -
Lauroyl-CoA:(acceptor) 2,3-oxidoreductase | H+ + Dodecanoyl-CoA (n-C12:0CoA) + FAD -> trans-Dodec-2-enoyl-CoA + FADH2 | cytosol | 1.3.3.6 | (F59F4.1) or (F58F9.7) or (F25C8.1) or (F08A8.4) or (F08A8.3) or (F08A8.2) or (acox-1) or (C48B4.1) | -
laurate:CoA-ligase | CoA + ATP + Dodecanoate (n-C12:0) -> H+ + Diphosphate + Dodecanoyl-CoA (n-C12:0CoA) + AMP | mitochondrion | 6.2.1.3 | (acs-2) or (acs-15) or (acs-18) or (R09E10.4) | 12529643
RXN909_133_m | Dodecanoyl-CoA (n-C12:0CoA) + L-Carnitine <-> CoA + lauroylcarnitine | mitochondrion | 2.3.1.21 | cpt-1 | -
RXN909_82_m | H+ + FAD + Dodecanoyl-CoA (n-C12:0CoA) -> FADH2 + trans-Dodec-2-enoyl-CoA | mitochondrion | 1.3.99.3 | (acdh-7) or (acdh-10) or (acdh-8) | -
Lauroyl-CoA:(acceptor) 2,3-oxidoreductase | H+ + FAD + Dodecanoyl-CoA (n-C12:0CoA) -> FADH2 + trans-Dodec-2-enoyl-CoA | mitochondrion | 1.3.3.6 | (F08A8.4) or (acox-1) | -
(S)-hydroxydecanoyl-CoA:NAD+ oxidoreductase | NAD+ + (S)-3-Hydroxydecanoyl-CoA <-> H+ + NADH + 3-Oxodecanoyl-CoA | cytosol | 1.1.1.211 | (T08B2.7) or (ech-1) | -
(S)-hydroxydecanoyl-CoA:NAD+ oxidoreductase | NAD+ + (S)-3-Hydroxydecanoyl-CoA <-> NADH + H+ + 3-Oxodecanoyl-CoA | mitochondrion | 1.1.1.211 | ech-1 | -
stearoyl-CoA synthase | CoA + ATP + octadecanoate (n-C18:0) -> H+ + Diphosphate + AMP + Stearoyl-CoA (n-C18:0CoA) | mitochondrion | 6.2.1.3 | (acs-2) or (acs-15) or (acs-18) or (R09E10.4) | 12529643
stearoyl-CoA synthase | ATP + CoA + octadecanoate (n-C18:0) -> H+ + AMP + Diphosphate + Stearoyl-CoA (n-C18:0CoA) | cytosol | 6.2.1.3 | (F47G6.2) or (acs-17) or (acs-2) or (acs-16) or (acs-15) or (acs-18) or (R09E10.4) or (acs-3) or (acs-13) or (acs-14) | 12529643
(S)-3-Hydroxyhexadecanoyl-CoA:NAD+ oxidoreductase | NAD+ + (S)-3-Hydroxyhexadecanoyl-CoA <-> H+ + NADH + 3-Oxohexadecanoyl-CoA | cytosol | 1.1.1.35 | (hacd-1) or (F54C8.1) or (ech-9) or (ech-8) or (B0272.3) | -
(S)-3-Hydroxyhexadecanoyl-CoA:NAD+ oxidoreductase | NAD+ + (S)-3-Hydroxyhexadecanoyl-CoA <-> NADH + H+ + 3-Oxohexadecanoyl-CoA | mitochondrion | 1.1.1.35 | (F54C8.1) or (ech-9) or (B0272.3) | -
butyrate:CoA-ligase | ATP + CoA + butyrate -> H+ + AMP + Diphosphate + Butanoyl-CoA | cytosol | 6.2.1.3 | (acs-17) or (acs-2) or (acs-16) or (F47G6.2) or (acs-15) or (acs-18) or (R09E10.4) or (acs-3) or (acs-13) or (acs-14) | 12529643
Butanoyl-CoA:oxygen 2-oxidoreductase | H+ + FAD + Butanoyl-CoA -> FADH2 + Crotonoyl-CoA | cytosol | 1.3.99.3 | (K09H11.1) or (acdh-8) | -
carnitine butyryl coenzyme A transferase | L-Carnitine + Butanoyl-CoA <-> CoA + O-Butanoylcarnitine | cytosol | 2.3.1.7 | B0395.3 | -
Butanoyl-CoA:oxygen 2-oxidoreductase | H+ + FAD + Butanoyl-CoA -> FADH2 + Crotonoyl-CoA | cytosol | 1.3.3.6 | (F59F4.1) or (F58F9.7) or (F25C8.1) or (F08A8.4) or (F08A8.3) or (F08A8.2) or (acox-1) or (C48B4.1) | -
butyrate:CoA-ligase | CoA + ATP + butyrate -> H+ + Diphosphate + Butanoyl-CoA + AMP | mitochondrion | 6.2.1.3 | (acs-2) or (acs-15) or (acs-18) or (R09E10.4) | 12529643
Butanoyl-CoA:oxygen 2-oxidoreductase | H+ + FAD + Butanoyl-CoA -> FADH2 + Crotonoyl-CoA | mitochondrion | 1.3.99.3 | (acdh-3) or (acdh-7) or (acdh-10) or (acdh-8) | -
carnitine butyryl coenzyme A transferase | Butanoyl-CoA + L-Carnitine <-> CoA + O-Butanoylcarnitine | mitochondrion | 2.3.1.7 | B0395.3 | -
Butanoyl-CoA:oxygen 2-oxidoreductase | H+ + FAD + Butanoyl-CoA -> FADH2 + Crotonoyl-CoA | mitochondrion | 1.3.3.6 | (F08A8.4) or (acox-1) | -
octanoate:CoA-ligase | CoA + ATP + octanoate -> H+ + Diphosphate + Octanoyl-CoA (n-C8:0CoA) + AMP | mitochondrion | 6.2.1.3 | (acs-2) or (acs-15) or (acs-18) or (R09E10.4) | 12529643
carnitine ocanoyl CoA transferase | Octanoyl-CoA (n-C8:0CoA) + L-Carnitine -> CoA + L-octanoylcarnitine | mitochondrion | 2.3.1.21 | cpt-1 | -
carnitine O-octanoyltransferase | Octanoyl-CoA (n-C8:0CoA) + L-Carnitine <-> CoA + L-octanoylcarnitine | mitochondrion | 2.3.1.137 | T20B3.1 | -
Octanoyl-CoA:oxygen 2-oxidoreductase | H+ + FAD + Octanoyl-CoA (n-C8:0CoA) -> FADH2 + trans-Oct-2-enoyl-CoA | mitochondrion | 1.3.3.6 | (F08A8.4) or (acox-1) | -
Octanoyl-CoA:oxygen 2-oxidoreductase | H+ + FAD + Octanoyl-CoA (n-C8:0CoA) -> FADH2 + trans-Oct-2-enoyl-CoA | mitochondrion | 1.3.99.3 | (acdh-7) or (acdh-10) or (acdh-8) | -
octanoate:CoA-ligase | ATP + CoA + octanoate -> H+ + AMP + Diphosphate + Octanoyl-CoA (n-C8:0CoA) | cytosol | 6.2.1.3 | (acs-17) or (acs-2) or (acs-16) or (F47G6.2) or (acs-15) or (acs-18) or (R09E10.4) or (acs-3) or (acs-13) or (acs-14) | 12529643
carnitine ocanoyl CoA transferase | L-Carnitine + Octanoyl-CoA (n-C8:0CoA) -> CoA + L-octanoylcarnitine | cytosol | 2.3.1.21 | (cpt-2) or (cpt-1) | -
carnitine O-octanoyltransferase | L-Carnitine + Octanoyl-CoA (n-C8:0CoA) <-> CoA + L-octanoylcarnitine | cytosol | 2.3.1.137 | T20B3.1 | -
Octanoyl-CoA:oxygen 2-oxidoreductase | H+ + Octanoyl-CoA (n-C8:0CoA) + FAD -> FADH2 + trans-Oct-2-enoyl-CoA | cytosol | 1.3.3.6 | (F59F4.1) or (F58F9.7) or (F25C8.1) or (F08A8.4) or (F08A8.3) or (F08A8.2) or (acox-1) or (C48B4.1) | -
Octanoyl-CoA:oxygen 2-oxidoreductase | H+ + Octanoyl-CoA (n-C8:0CoA) + FAD -> FADH2 + trans-Oct-2-enoyl-CoA | cytosol | 1.3.99.3 | (K09H11.1) or (acdh-8) | -
lignoceroyl-CoA synthase | CoA + ATP + lignocerate -> H+ + Diphosphate + AMP + tetracosanoyl-CoA | mitochondrion | 6.2.1.3 | (acs-20) or (R09E10.4) or (acs-18) or (acs-15) or (acs-2) | 20111596, 12529643
Acetoacetate--CoA ligase | ATP + CoA + Acetoacetate -> H+ + AMP + Diphosphate + Acetoacetyl-CoA | cytosol | 6.2.1.16 | sur-5 | -
lignoceroyl-CoA synthase | ATP + CoA + lignocerate -> H+ + AMP + Diphosphate + tetracosanoyl-CoA | cytosol | 6.2.1.3 | (acs-20) or (acs-14) or (acs-13) or (acs-3) or (R09E10.4) or (acs-18) or (acs-15) or (acs-16) or (acs-2) or (acs-17) or (F47G6.2) | 20111596, 12529643
Behenoyl-CoA synthase | ATP + CoA + behenate -> H+ + AMP + Diphosphate + docosanoyl-CoA | cytosol | 6.2.1.3 | (acs-20) or (acs-14) or (acs-13) or (acs-3) or (R09E10.4) or (acs-18) or (acs-15) or (acs-16) or (acs-2) or (acs-17) or (F47G6.2) | 20111596, 12529643
Behenoyl-CoA synthase | CoA + ATP + behenate -> H+ + Diphosphate + AMP + docosanoyl-CoA | mitochondrion | 6.2.1.3 | (acs-20) or (R09E10.4) or (acs-18) or (acs-15) or (acs-2) | 20111596, 12529643
(S)-3-Hydroxytetradecanoyl-CoA:NAD+ oxidoreductase | NAD+ + (S)-3-hydroxytetradecanoyl-CoA -> NADH + H+ + 3-Oxotetradecanoyl-CoA | mitochondrion | 1.1.1.35 | (F54C8.1) or (ech-9) or (B0272.3) | -
(S)-3-Hydroxytetradecanoyl-CoA:NAD+ oxidoreductase | NAD+ + (S)-3-hydroxytetradecanoyl-CoA -> H+ + NADH + 3-Oxotetradecanoyl-CoA | cytosol | 1.1.1.35 | (hacd-1) or (F54C8.1) or (ech-9) or (ech-8) or (B0272.3) | -
myristate:CoA ligase | CoA + ATP + tetradecanoate (n-C14:0) -> H+ + Diphosphate + Tetradecanoyl-CoA (n-C14:0CoA) + AMP | mitochondrion | 6.2.1.3 | (acs-2) or (acs-15) or (acs-18) or (R09E10.4) | 12529643
carnitine O-myristoyltransferase | Tetradecanoyl-CoA (n-C14:0CoA) + L-Carnitine <-> CoA + L-Myristoylcarnitine | mitochondrion | 2.3.1.21 | cpt-1 | -
Tetradecanoyl-CoA:(acceptor) 2,3-oxidoreductase | H+ + FAD + Tetradecanoyl-CoA (n-C14:0CoA) -> FADH2 + trans-Tetradec-2-enoyl-CoA | mitochondrion | 1.3.3.6 | (F08A8.4) or (acox-1) | -
Tetradecanoyl-CoA:(acceptor) 2,3-oxidoreductase | H+ + FAD + Tetradecanoyl-CoA (n-C14:0CoA) -> FADH2 + trans-Tetradec-2-enoyl-CoA | mitochondrion | 1.3.99.3 | (acdh-7) or (acdh-10) or (acdh-8) | -
myristate:CoA ligase | ATP + CoA + tetradecanoate (n-C14:0) -> H+ + AMP + Diphosphate + Tetradecanoyl-CoA (n-C14:0CoA) | cytosol | 6.2.1.3 | (acs-17) or (F47G6.2) or (acs-2) or (acs-16) or (acs-15) or (acs-18) or (R09E10.4) or (acs-3) or (acs-13) or (acs-14) | 12529643
carnitine O-myristoyltransferase | L-Carnitine + Tetradecanoyl-CoA (n-C14:0CoA) <-> CoA + L-Myristoylcarnitine | cytosol | 2.3.1.21 | (cpt-2) or (cpt-1) | -
Tetradecanoyl-CoA:(acceptor) 2,3-oxidoreductase | H+ + Tetradecanoyl-CoA (n-C14:0CoA) + FAD -> trans-Tetradec-2-enoyl-CoA + FADH2 | cytosol | 1.3.3.6 | (F59F4.1) or (F58F9.7) or (F25C8.1) or (F08A8.4) or (F08A8.3) or (F08A8.2) or (acox-1) or (C48B4.1) | -
Tetradecanoyl-CoA:(acceptor) 2,3-oxidoreductase | H+ + Tetradecanoyl-CoA (n-C14:0CoA) + FAD -> trans-Tetradec-2-enoyl-CoA + FADH2 | cytosol | 1.3.99.3 | (K09H11.1) or (acdh-8) | -

Genes: cpt-1, cpt-2, K09H11.1, acdh-8, acs-17, acs-2, acs-16, F47G6.2, acs-15, acs-18, R09E10.4, acs-3, acs-13, acs-14, acs-20, acdh-7, acdh-10, F08A8.4, acox-1, B0272.3, ech-8, ech-9, F54C8.1, hacd-1, C48B4.1, F08A8.2, F08A8.3, F25C8.1, F58F9.7, F59F4.1, B0395.3, ech-1, T08B2.7, T20B3.1, acdh-3, F53A2.7, B0303.3, ech-3, ech-5, ech-7, ech-6, sur-5, kat-1, T02G5.7, T02G5.4

Subsystem: fatty acid degradation